ROS detoxification in Paenibacillus sp GM2
Subsystem of AGORA2 Paenibacillus sp GM2, a genome-scale metabolic model of Paenibacillus sp GM2, version 2.01. It holds 3 reactions and 5 genes.
Reactions are grouped by the subsystem they have in other AGORA2 strains.

reaction | equation | compartment | EC | gene rule | PMID
Superoxide Dismutase | 2 proton + 2 superoxide → Hydrogen peroxide + O2 | cytoplasm | 1.15.1.1 | BN1360_RS09785 or BN1360_RS17170 or BN1360_RS21705 | -
hydrogen peroxide reductase (thioredoxin) | Hydrogen peroxide + Reduced thioredoxin → 2 Water + Oxidized thioredoxin | cytoplasm | 1.11.1.7 | BN1360_RS09900 | -
Hydrogen-Peroxide:Hydrogen-Peroxide Oxidoreductase Ec:1.11.1.6 | 2 Hydrogen peroxide → 2 Water + O2 | cytoplasm | 1.11.1.6 | BN1360_RS05160 | -

Genes: BN1360_RS09785, BN1360_RS17170, BN1360_RS21705, BN1360_RS09900, BN1360_RS05160